One subsystem of EMBL GEMs Megamonas funiformis YIT 11815, a genome-scale metabolic model of Megamonas funiformis YIT 11815: 5 reactions and 6 genes.
The model file names no subsystems; reactions are grouped by the subsystem or pathway that their identifiers have in BiGG, VMH, KEGG or MetaCyc, so a group may be only a fragment of its pathway.

reaction | equation | compartment | EC | gene rule | PMID
Alanyl aminopeptidase (cys-gly) | Cys-Gly + H2O => L-Cysteine + Glycine | cytosol | 3.4.13.18 | WP_008539562.1 | -
Cysteine Desulfhydrase | L-Cysteine + H2O => Hydrogen sulfide + Ammonium + Pyruvate | cytosol | 4.4.1.8 | WP_008538485.1 | -
Cysteine synthase | O-Acetyl-L-serine + Hydrogen sulfide => Acetate + L-Cysteine + H+ | cytosol | 2.5.1.65 | WP_008538662.1 or WP_008538663.1 | -
Sulfate adenyltransferase | ATP + GTP + H2O + Sulfate => Adenosine 5'-phosphosulfate + GDP + Phosphate + Diphosphate | cytosol | 2.7.7.4 | WP_008538884.1 | -
Serine O-acetyltransferase | Acetyl-CoA + L-Serine <=> O-Acetyl-L-serine + CoA | cytosol | 2.3.1.30 | WP_039881297.1 | -

Genes: WP_008539562.1, WP_008538485.1, WP_008538662.1, WP_008538663.1, WP_008538884.1, WP_039881297.1

Subsystem: Cysteine Metabolism